1263001.0 (lanl/friendlyNets): Fatty Acid Degradation
Organism: Firmicutes bacterium CAG:114
9 reactions and 5 genes.
The model file names no subsystems; reactions are grouped by the subsystem or pathway that their identifiers have in BiGG, VMH, KEGG or MetaCyc, so a group may be only a fragment of its pathway.

- FAD + Octanoyl-CoA + H+ <-> FADH2 + (2E)-Octenoyl-CoA in the cytosol. Octanoyl-CoA:oxygen 2-oxidoreductase (EC 1.3.3.6, 1.3.99.-, 1.3.99.13), encoded by CCY26406.1.
- NAD + (S)-3-Hydroxybutyryl-CoA <-> NADH + H+ + Acetoacetyl-CoA in the cytosol. (S)-3-Hydroxybutanoyl-CoA:NAD+ oxidoreductase (EC 1.1.1.211, 1.1.1.35), encoded by CCY28347.1.
- 2 Acetyl-CoA <-> CoA + Acetoacetyl-CoA in the cytosol. Acetyl-CoA:acetyl-CoA C-acetyltransferase (EC 2.3.1.9), encoded by CCY26118.1 or CCY26768.1 or CCY26118.1 or CCY26768.1.
- Lauroyl-CoA + FAD + H+ <-> (2E)-Dodecenoyl-CoA + FADH2 in the cytosol. Lauroyl-CoA:(acceptor) 2,3-oxidoreductase (EC 1.3.3.6, 1.3.99.-, 1.3.99.13), encoded by CCY26406.1.
- Decanoyl-CoA + FAD + H+ <-> FADH2 + (2E)-Decenoyl-CoA in the cytosol. Decanoyl-CoA:(acceptor) 2,3-oxidoreductase (EC 1.3.3.6, 1.3.99.-, 1.3.99.13), encoded by CCY26406.1.
- FAD + H+ + Palmitoyl-CoA <-> FADH2 + (2E)-Hexadecenoyl-CoA in the cytosol. Palmitoyl-CoA:oxygen 2-oxidoreductase (EC 1.3.3.6, 1.3.8.9, 1.3.99.-), encoded by CCY26406.1.
- FAD + H+ + Hexanoyl-CoA <-> (2E)-Hexenoyl-CoA + FADH2 in the cytosol. Hexanoyl-CoA:(acceptor) 2,3-oxidoreductase (EC 1.3.3.6, 1.3.8.1, 1.3.99.-), encoded by CCY26406.1.
- (S)-3-Hydroxybutyryl-CoA <-> H2O + Crotonyl-CoA in the cytosol. (S)-3-Hydroxybutanoyl-CoA hydro-lyase (EC 4.2.1.-, 4.2.1.17, 4.2.1.55), encoded by CCY28347.1.
- Crotonyl-CoA + FADH2 -> FAD + H+ + Butyryl-CoA in the cytosol. Butanoyl-CoA:oxygen 2-oxidoreductase (EC 1.3.3.6, 1.3.8.1, 1.3.99.-), encoded by CCY26406.1 or CCY25773.1.

Genes: CCY26406.1, CCY28347.1, CCY26118.1, CCY26768.1, CCY25773.1